A KEGG organism pathway
Organism: Amphiprion ocellaris (clown anemonefish) (Eukaryotes > Animals > Fishes > other Teleostei) (part 3 of 14)
Projected from a reference pathway through KEGG orthologs, so not all of it need apply to this organism.

Reaction sequence 14:
4. 3-Phospho-D-glycerate <=> 3-Phospho-D-glyceroyl phosphate. Reaction R01512 (pgk1), as in step 7 of reaction sequence 8.
5. 3-Phospho-D-glyceroyl phosphate <=> D-Glyceraldehyde 3-phosphate. Reaction R01061 (gapdh, 111567351, 111584469, 111585177, gapdhs), as in step 6 of reaction sequence 8.
6. D-Glyceraldehyde 3-phosphate <=> Glycerone phosphate. Reaction R01015 (tpi1a, tpi1b), as in step 5 of reaction sequence 8.
7. Glycerone phosphate + D-Glyceraldehyde 3-phosphate <=> D-Fructose 1,6-bisphosphate. Reaction R01068 (aldob, aldoca, aldocb, 111581579), as in step 4 of reaction sequence 8.
8. D-Fructose 1,6-bisphosphate <=> D-Fructose 6-phosphate. D-Fructose 1,6-bisphosphate + H2O <=> D-Fructose 6-phosphate + Orthophosphate (R00762, EC 3.1.3.11). Catalysed by fructose-1,6-bisphosphatase I: fbp1b (111565426), 111570715, fbp2 (111570716).

Reaction sequence 15:
1. (GlcNAc)3 (Man)5 (Asn)1 <=> (GlcNAc)3 (Man)3 (Asn)1. G00013 + 2 H2O <=> G00014 + 2 alpha-D-Mannose (R05984, EC 3.2.1.114). Catalysed by alpha-mannosidase II: man2a2 (111563148), man2a1 (111564348).
2. (GlcNAc)3 (Man)3 (Asn)1 <=> (GlcNAc)4 (Man)3 (Asn)1. UDP-N-acetyl-D-glucosamine + G00014 <=> UDP + G00015 (R05985, EC 2.4.1.143). Catalysed by alpha-1,6-mannosyl-glycoprotein beta-1,2-N-acetylglucosaminyltransferase: si:ch73-91k6.2 (111567873), mgat2 (111573805).
3. (GlcNAc)4 (Man)3 (Asn)1 <=> (GlcNAc)5 (Man)3 (Asn)1. UDP-N-acetyl-D-glucosamine + G00015 <=> UDP + G00019 (R05986, EC 2.4.1.144). Catalysed by beta-1,4-mannosyl-glycoprotein beta-1,4-N-acetylglucosaminyltransferase: mgat3b (111577592).
4. From the product of step 2: (GlcNAc)4 (Man)3 (Asn)1 <=> (GlcNAc)5 (Man)3 (Asn)1. UDP-N-acetyl-D-glucosamine + G00015 <=> UDP + G00020 (R05987, EC 2.4.1.145). Catalysed by alpha-1,3-mannosylglycoprotein beta-1,4-N-acetylglucosaminyltransferase A/B: mgat4a (111565274), zgc:154054 (111573619), mgat4b (111583751).
5. (GlcNAc)5 (Man)3 (Asn)1 <=> (GlcNAc)6 (Man)3 (Asn)1. UDP-N-acetyl-D-glucosamine + G00020 <=> UDP + G00021 (R05991, EC 2.4.1.155). Catalysed by alpha-1,3(6)-mannosylglycoprotein beta-1,6-N-acetyl-glucosaminyltransferase: mgat5 (111562783), 111582951; mannosyl alpha-1,6-glycoprotein beta-1,6-N-acetyl-glucosaminyltransferase, isozyme B: 111564240, mgat5b (111565363).
6. (GlcNAc)6 (Man)3 (Asn)1 <=> (GlcNAc)7 (Man)3 (Asn)1. UDP-N-acetyl-D-glucosamine + G00021 <=> UDP + G00022 (R05992, EC 2.4.1.201). Catalysed by alpha-1,3-mannosylglycoprotein beta-1,4-N-acetylglucosaminyltransferase C: mgat4c (111571046), 111576346, zgc:101663 (111582021).
7. From the product of step 2: (GlcNAc)4 (Man)3 (Asn)1 <=> Core fucose. GDP-L-fucose + G00015 <=> GDP + Core fucose (R05988, EC 2.4.1.68). Catalysed by glycoprotein 6-alpha-L-fucosyltransferase: fut8b (111571790).
8. Core fucose <=> (Gal)2 (GlcNAc)4 (LFuc)1 (Man)3 (Asn)1. 2 UDP-D-galactose + Core fucose <=> 2 UDP + G00017 (R05989, EC 2.4.1.38). Catalysed by beta-1,4-galactosyltransferase 1: 111565921, 111569747, 111569748, 111585098, 111585099, b4galt1l (111586043); beta-1,4-galactosyltransferase 2: b4galt2 (111579296); beta-1,4-galactosyltransferase 3: b4galt3 (111573875), si:dkey-199f5.8 (111585106).
9. (Gal)2 (GlcNAc)4 (LFuc)1 (Man)3 (Asn)1 <=> DS 3. 2 CMP-N-acetylneuraminate + G00017 <=> 2 CMP + DS 3 (R05990, EC 2.4.3.1). Catalysed by beta-galactoside alpha-2,6-sialyltransferase (sialyltransferase 1): st6gal1 (111563401).

Reaction sequence 16:
1. AMP <=> IMP. AMP + H2O <=> IMP + Ammonia (R00181, EC 3.5.4.6). Catalysed by AMP deaminase: 111575502, ampd3b (111576338), ampd3a (111576889), ampd2b (111577126), ampd1 (111588155).
2. IMP <=> Inosine. IMP + H2O <=> Inosine + Orthophosphate (R01126, EC 3.1.3.5). Catalysed by 5'-nucleotidase: 111562645, nt5c2a (111563646), 111566196, nt5c1aa (111568045), nt5c2l1 (111568364), nt5c2b (111570436), 111571616, 111577961, 111583148; 5'-nucleotidase: nt5e (111574556), nt5e (111577968).
3. From the substrate of step 1: AMP <=> Adenosine. AMP + H2O <=> Adenosine + Orthophosphate (R00183, EC 3.1.3.5). Catalysed by 5'-nucleotidase: 111562645, nt5c2a, 111566196, nt5c1aa, nt5c2l1, nt5c2b, 111571616, 111577961, 111583148; 5'-nucleotidase: nt5e.
4. Adenosine <=> Inosine. Adenosine + H2O <=> Inosine + Ammonia (R01560, EC 3.5.4.4). Catalysed by adenosine deaminase: ada (111562431); purine-nucleoside/S-methyl-5'-thioadenosine phosphorylase / adenosine deaminase: lacc1; adenosine deaminase CECR1: ada2a (111567803), ada2b (111581876).
5. Inosine <=> Hypoxanthine. Inosine + Orthophosphate <=> Hypoxanthine + alpha-D-Ribose 1-phosphate (R01863, EC 2.4.2.1). Catalysed by purine-nucleoside phosphorylase: 111564906, pnp4b (111569470), pnp5a (111575358), pnp4a (111582421), pnp6 (111587221); purine-nucleoside/S-methyl-5'-thioadenosine phosphorylase / adenosine deaminase: lacc1.
6. Hypoxanthine <=> Xanthine. Hypoxanthine + NAD+ + H2O <=> Xanthine + NADH + H+ (R01768, EC 1.17.1.4). Catalysed by xanthine dehydrogenase/oxidase: xdh (111587270). Alternatively: Hypoxanthine + Oxygen + H2O <=> Xanthine + Hydrogen peroxide (R01769, EC 1.17.3.2). Catalysed by xanthine dehydrogenase/oxidase: xdh.
7. Xanthine <=> Urate. Xanthine + NAD+ + H2O <=> Urate + NADH + H+ (R02103, EC 1.17.1.4). Catalysed by xanthine dehydrogenase/oxidase: xdh. Alternatively: Xanthine + H2O + Oxygen <=> Urate + Hydrogen peroxide (R02107, EC 1.17.3.2). Catalysed by xanthine dehydrogenase/oxidase: xdh.

Reaction sequence 17:
1. ADP <=> dADP. dADP + Thioredoxin disulfide + H2O <=> Thioredoxin + ADP (R02017, EC 1.17.4.1). Catalysed by ribonucleoside-diphosphate reductase subunit M1: 111577631, 111580584; ribonucleoside-diphosphate reductase subunit M2: rrm2b (111574265), 111581135, 111587230.
2. dADP <=> dATP. ATP + dADP <=> ADP + dATP (R01137, EC 2.7.4.6). Catalysed by nucleoside-diphosphate kinase: nme3 (111565326), nme4 (111579257), 111579309, 111581431, nme7 (111582632), nme6 (111587161); adenylate/nucleoside-diphosphate kinase: ak9 (111587096).
3. New starting compound: GDP <=> dGDP. dGDP + Thioredoxin disulfide + H2O <=> GDP + Thioredoxin (R02019, EC 1.17.4.1). Catalysed by ribonucleoside-diphosphate reductase subunit M1: 111577631, 111580584; ribonucleoside-diphosphate reductase subunit M2: rrm2b, 111581135, 111587230.
4. dGDP <=> dGTP. ATP + dGDP <=> ADP + dGTP (R01857, EC 2.7.4.6). Catalysed by nucleoside-diphosphate kinase: nme3, nme4, 111579309, 111581431, nme7, nme6; adenylate/nucleoside-diphosphate kinase: ak9.
5. New starting compound: CDP <=> dCDP. dCDP + Thioredoxin disulfide + H2O <=> Thioredoxin + CDP (R02024, EC 1.17.4.1). Catalysed by ribonucleoside-diphosphate reductase subunit M1: 111577631, 111580584; ribonucleoside-diphosphate reductase subunit M2: rrm2b, 111581135, 111587230.
6. dCDP <=> dCTP. ATP + dCDP <=> ADP + dCTP (R02326, EC 2.7.4.6). Catalysed by nucleoside-diphosphate kinase: nme3, nme4, 111579309, 111581431, nme7, nme6; adenylate/nucleoside-diphosphate kinase: ak9.
7. New starting compound: UDP <=> dUDP. dUDP + Thioredoxin disulfide + H2O <=> Thioredoxin + UDP (R02018, EC 1.17.4.1). Catalysed by ribonucleoside-diphosphate reductase subunit M1: 111577631, 111580584; ribonucleoside-diphosphate reductase subunit M2: rrm2b, 111581135, 111587230.
8. dUDP <=> dUTP. ATP + dUDP <=> ADP + dUTP (R02331, EC 2.7.4.6). Catalysed by nucleoside-diphosphate kinase: nme3, nme4, 111579309, 111581431, nme7, nme6; adenylate/nucleoside-diphosphate kinase: ak9.

Reaction sequence 18 (genes listed for only part of it):
1. UDP-glucose <=> UDP-glucuronate. UDP-glucose + H2O + 2 NAD+ <=> UDP-glucuronate + 2 NADH + 2 H+ (R00286, EC 1.1.1.22). Catalysed by UDPglucose 6-dehydrogenase: ugdh (111583534).
2. UDP-glucuronate <=> beta-D-Glucuronoside. UDP-glucuronate + ROH <=> UDP + beta-D-Glucuronoside (R01383, EC 2.4.1.17). Catalysed by glucuronosyltransferase: ugt5g1 (111562529), 111565959, 111565989, 111571303, 111571628, 111571637, 111571652, 111571828, 111572364, 111572424, 111572425, 111572426, 111572428, 111572429, 111572430, 111580316, 111580317, 111580318, 111580387, 111580425, ugt2b3 (111580426), 111587557, 111587619, 129347254.
3. beta-D-Glucuronoside <=> D-Glucuronate. H2O + beta-D-Glucuronoside <=> D-Glucuronate + Alcohol (R01478, EC 3.2.1.31). Catalysed by beta-glucuronidase: gusb (111572718); klotho: kl (111588251).
4. D-Glucuronate <=> L-Gulonate. L-Gulonate + NADP+ <=> D-Glucuronate + NADPH + H+ (R01481, EC 1.1.1.2). Catalysed by alcohol dehydrogenase (NADP+): akr1a1b (111576142), akr1a1a (111584853).
5. L-Gulonate <=> 3-Dehydro-L-gulonate. L-Gulonate + NAD+ <=> 3-Dehydro-L-gulonate + NADH + H+ (R02640, EC 1.1.1.45). Catalysed by L-gulonate 3-dehydrogenase: cryl1 (111581663).
6. 3-Dehydro-L-gulonate <=> L-Xylulose. Reaction R01905. No gene is listed for this step.
7. L-Xylulose <=> Xylitol. Xylitol + NADP+ <=> L-Xylulose + NADPH + H+ (R01904, EC 1.1.1.10). Catalysed by L-xylulose reductase: dcxr (111565185).
8. Xylitol <=> D-Xylulose. Xylitol + NAD+ <=> D-Xylulose + NADH + H+ (R01896, EC 1.1.1.14). Catalysed by L-iditol 2-dehydrogenase: sord (111572848).
9. D-Xylulose <=> D-Xylulose 5-phosphate. ATP + D-Xylulose <=> ADP + D-Xylulose 5-phosphate (R01639, EC 2.7.1.17). Catalysed by xylulokinase: xylb (111581432).

Reaction sequence 19 (genes listed for only part of it):
1. Heparan sulfate <=> (GlcA)2 (GlcN)1 (GlcNAc)1 (LIdoA)1 (S)4. Heparan sulfate + H2O <=> Heparan sulfate + G13034 (R07811, EC 3.2.1.-). Catalysed by heparanase 2: hpse2 (111578274).
2. (GlcA)2 (GlcN)1 (GlcNAc)1 (LIdoA)1 (S)4 <=> (GlcA)2 (GlcN)1 (GlcNAc)1 (LIdoA)1 (S)3. G13034 + H2O <=> G13035 + Sulfate (R07812, EC 3.1.6.13). Catalysed by iduronate 2-sulfatase: ids (111582599).
3. (GlcA)2 (GlcN)1 (GlcNAc)1 (LIdoA)1 (S)3 <=> (GlcA)2 (GlcN)1 (GlcNAc)1 (S)3. G13035 + H2O <=> G13036 + L-Iduronic acid (R07813, EC 3.2.1.76). Catalysed by L-iduronidase: idua (111569438).
4. (GlcA)2 (GlcN)1 (GlcNAc)1 (S)3 <=> (GlcA)2 (GlcN)1 (GlcNAc)1 (S)2. G13036 + H2O <=> G13037 + Sulfate (R07814, EC 3.10.1.1). Catalysed by N-sulfoglucosamine sulfohydrolase: sgsh (111571894).
5. (GlcA)2 (GlcN)1 (GlcNAc)1 (S)2 <=> (GlcA)2 (GlcNAc)2 (S)2. Acetyl-CoA + G13037 <=> CoA + G13038 (R07815, EC 2.3.1.78). Catalysed by heparan-alpha-glucosaminide N-acetyltransferase: si:dkey-192p21.6 (111573116), hgsnat (111574877).
6. (GlcA)2 (GlcNAc)2 (S)2 <=> (GlcA)2 (GlcNAc)1 (S)2. G13038 + H2O <=> G13039 + N-Acetyl-D-glucosamine (R07816, EC 3.2.1.50). Catalysed by alpha-N-acetylglucosaminidase: naglu (111588298).
7. (GlcA)2 (GlcNAc)1 (S)2 <=> (GlcA)2 (GlcNAc)1 (S)1. Reaction R07817. No gene is listed for this step.
8. (GlcA)2 (GlcNAc)1 (S)1 <=> (GlcA)1 (GlcNAc)1 (S)1. G13040 + H2O <=> G09660 + D-Glucuronate (R07818, EC 3.2.1.31). Catalysed by beta-glucuronidase: gusb.
9. (GlcA)1 (GlcNAc)1 (S)1 <=> (GlcA)1 (GlcNAc)1. G09660 + H2O <=> G02632 + Sulfate (R07819, EC 3.1.6.14). Catalysed by N-acetylglucosamine-6-sulfatase: gnsb (111579019), gnsa (129347890).

Reaction sequence 20:
1. (6Z,9Z,12Z,15Z,18Z,21Z)-Tetracosahexaenoyl-CoA => (2E,6Z,9Z,12Z,15Z,18Z,21Z)-Tetracosaheptaenoyl-CoA. (6Z,9Z,12Z,15Z,18Z,21Z)-Tetracosahexaenoyl-CoA + Oxygen <=> (2E,6Z,9Z,12Z,15Z,18Z,21Z)-Tetracosaheptaenoyl-CoA + Hydrogen peroxide (R07934, EC 1.3.3.6). Catalysed by acyl-CoA oxidase: acox3, acox1.
2. (2E,6Z,9Z,12Z,15Z,18Z,21Z)-Tetracosaheptaenoyl-CoA => (3R,6Z,9Z,12Z,15Z,18Z,21Z)-3-Hydroxytetracosahexaenoyl-CoA. (3R,6Z,9Z,12Z,15Z,18Z,21Z)-3-Hydroxytetracosahexaenoyl-CoA <=> (2E,6Z,9Z,12Z,15Z,18Z,21Z)-Tetracosaheptaenoyl-CoA + H2O (R07935, EC 4.2.1.119). Catalysed by (3R)-3-hydroxyacyl-CoA dehydrogenase / 3a,7a,12a-trihydroxy-5b-cholest-24-enoyl-CoA hydratase / enoyl-CoA hydratase 2: hsd17b4 (111564685).
3. (3R,6Z,9Z,12Z,15Z,18Z,21Z)-3-Hydroxytetracosahexaenoyl-CoA => (6Z,9Z,12Z,15Z,18Z,21Z)-3-Oxotetracosahexaenoyl-CoA. (3R,6Z,9Z,12Z,15Z,18Z,21Z)-3-Hydroxytetracosahexaenoyl-CoA + NAD+ <=> (6Z,9Z,12Z,15Z,18Z,21Z)-3-Oxotetracosahexaenoyl-CoA + NADH + H+ (R07936, EC 1.1.1.-). Catalysed by (3R)-3-hydroxyacyl-CoA dehydrogenase / 3a,7a,12a-trihydroxy-5b-cholest-24-enoyl-CoA hydratase / enoyl-CoA hydratase 2: hsd17b4.
4. (6Z,9Z,12Z,15Z,18Z,21Z)-3-Oxotetracosahexaenoyl-CoA => (4Z,7Z,10Z,13Z,16Z,19Z)-Docosahexaenoyl-CoA. (4Z,7Z,10Z,13Z,16Z,19Z)-Docosahexaenoyl-CoA + Acetyl-CoA <=> CoA + (6Z,9Z,12Z,15Z,18Z,21Z)-3-Oxotetracosahexaenoyl-CoA (R07937, EC 2.3.1.16, 2.3.1.176). Catalysed by acetyl-CoA acyltransferase 1: acaa1; sterol carrier protein 2: scp2a (111587618).
5. New starting compound: (6Z,9Z,12Z,15Z,18Z)-Tetracosapentaenoyl-CoA => (2E,6Z,9Z,12Z,15Z,18Z)-Tetracosahexaenoyl-CoA. (6Z,9Z,12Z,15Z,18Z)-Tetracosapentaenoyl-CoA + Oxygen <=> (2E,6Z,9Z,12Z,15Z,18Z)-Tetracosahexaenoyl-CoA + Hydrogen peroxide (R07950, EC 1.3.3.6). Catalysed by acyl-CoA oxidase: acox3, acox1.
6. (2E,6Z,9Z,12Z,15Z,18Z)-Tetracosahexaenoyl-CoA => (3R,6Z,9Z,12Z,15Z,18Z)-3-Hydroxytetracosapentaenoyl-CoA. (3R,6Z,9Z,12Z,15Z,18Z)-3-Hydroxytetracosapentaenoyl-CoA <=> (2E,6Z,9Z,12Z,15Z,18Z)-Tetracosahexaenoyl-CoA + H2O (R07951, EC 4.2.1.119). Catalysed by (3R)-3-hydroxyacyl-CoA dehydrogenase / 3a,7a,12a-trihydroxy-5b-cholest-24-enoyl-CoA hydratase / enoyl-CoA hydratase 2: hsd17b4.
7. (3R,6Z,9Z,12Z,15Z,18Z)-3-Hydroxytetracosapentaenoyl-CoA => (6Z,9Z,12Z,15Z,18Z)-3-Oxotetracosapentaenoyl-CoA. (3R,6Z,9Z,12Z,15Z,18Z)-3-Hydroxytetracosapentaenoyl-CoA + NAD+ <=> (6Z,9Z,12Z,15Z,18Z)-3-Oxotetracosapentaenoyl-CoA + NADH + H+ (R07952, EC 1.1.1.-). Catalysed by (3R)-3-hydroxyacyl-CoA dehydrogenase / 3a,7a,12a-trihydroxy-5b-cholest-24-enoyl-CoA hydratase / enoyl-CoA hydratase 2: hsd17b4.
8. (6Z,9Z,12Z,15Z,18Z)-3-Oxotetracosapentaenoyl-CoA => (4Z,7Z,10Z,13Z,16Z)-Docosapentaenoyl-CoA. (4Z,7Z,10Z,13Z,16Z)-Docosapentaenoyl-CoA + Acetyl-CoA <=> CoA + (6Z,9Z,12Z,15Z,18Z)-3-Oxotetracosapentaenoyl-CoA (R07953, EC 2.3.1.16, 2.3.1.176). Catalysed by acetyl-CoA acyltransferase 1: acaa1; sterol carrier protein 2: scp2a.

Reaction sequence 21:
1. Glycine <=> 5-Aminolevulinate. Succinyl-CoA + Glycine <=> 5-Aminolevulinate + CoA + CO2 (R00830, EC 2.3.1.37). Catalysed by 5-aminolevulinate synthase: alas1 (111578048), alas2 (111583481), 111588726.
2. 5-Aminolevulinate <=> Porphobilinogen. 2 5-Aminolevulinate <=> Porphobilinogen + 2 H2O (R00036, EC 4.2.1.24). Catalysed by porphobilinogen synthase: alad (111581456).
3. Porphobilinogen <=> Hydroxymethylbilane. 4 Porphobilinogen + H2O <=> Hydroxymethylbilane + 4 Ammonia (R00084, EC 2.5.1.61). Catalysed by hydroxymethylbilane synthase: 111585446.
4. Hydroxymethylbilane <=> Uroporphyrinogen III. Hydroxymethylbilane <=> Uroporphyrinogen III + H2O (R03165, EC 4.2.1.75). Catalysed by uroporphyrinogen-III synthase: uros (111569339).
5. Uroporphyrinogen III <=> Coproporphyrinogen III. Uroporphyrinogen III <=> Coproporphyrinogen III + 4 CO2 (R03197, EC 4.1.1.37). Catalysed by uroporphyrinogen decarboxylase: urod (111580725).
6. Coproporphyrinogen III <=> Protoporphyrinogen IX. Coproporphyrinogen III + Oxygen <=> Protoporphyrinogen IX + 2 CO2 + 2 H2O (R03220, EC 1.3.3.3). Catalysed by coproporphyrinogen III oxidase: cpox (111585770).
7. Protoporphyrinogen IX <=> Protoporphyrin. Protoporphyrinogen IX + 3 Oxygen <=> Protoporphyrin + 3 Hydrogen peroxide (R03222, EC 1.3.3.4). Catalysed by protoporphyrinogen/coproporphyrinogen III oxidase: ppox (111569465).
8. Protoporphyrin <=> Heme. Protoporphyrin + Fe2+ <=> Heme + 2 H+ (R00310, EC 4.98.1.1). Catalysed by protoporphyrin/coproporphyrin ferrochelatase: fech (111581989).

Reaction sequence 22:
1. L-Tryptophan <=> L-Formylkynurenine. L-Tryptophan + Oxygen <=> L-Formylkynurenine (R00678, EC 1.13.11.11, 1.13.11.52). Catalysed by tryptophan 2,3-dioxygenase: tdo2a (111588377); indoleamine 2,3-dioxygenase: 111566901, ido1 (111578649).
2. L-Formylkynurenine <=> L-Kynurenine. L-Formylkynurenine + H2O <=> Formate + L-Kynurenine (R01959, EC 3.5.1.9). Catalysed by arylformamidase: afmid (111581970).
3. L-Kynurenine <=> 3-Hydroxy-L-kynurenine. L-Kynurenine + Oxygen + NADPH + H+ <=> 3-Hydroxy-L-kynurenine + NADP+ + H2O (R01960, EC 1.14.13.9). Catalysed by kynurenine 3-monooxygenase: 111572832.
4. 3-Hydroxy-L-kynurenine <=> 3-Hydroxyanthranilate. 3-Hydroxy-L-kynurenine + H2O <=> 3-Hydroxyanthranilate + L-Alanine (R02668, EC 3.7.1.3). Catalysed by kynureninase: kynu (111585996).
5. 3-Hydroxyanthranilate <=> 2-Amino-3-carboxymuconate semialdehyde. 3-Hydroxyanthranilate + Oxygen <=> 2-Amino-3-carboxymuconate semialdehyde (R02665, EC 1.13.11.6). Catalysed by 3-hydroxyanthranilate 3,4-dioxygenase: haao (111574685).
6. 2-Amino-3-carboxymuconate semialdehyde <=> Quinolinate. Quinolinate + H2O <=> 2-Amino-3-carboxymuconate semialdehyde (R04293). Non-enzymatic.
7. Quinolinate <=> Nicotinate D-ribonucleotide. Nicotinate D-ribonucleotide + Diphosphate + CO2 <=> Quinolinate + 5-Phospho-alpha-D-ribose 1-diphosphate (R03348, EC 2.4.2.19). Catalysed by nicotinate-nucleotide pyrophosphorylase (carboxylating): 111575057.
8. Nicotinate D-ribonucleotide <=> Deamino-NAD+. ATP + Nicotinate D-ribonucleotide <=> Diphosphate + Deamino-NAD+ (R03005, EC 2.7.7.1, 2.7.7.18). Catalysed by nicotinamide mononucleotide adenylyltransferase: nmnat1 (111573230), nmnat3 (111576794), nmnat2 (111580506).
9. Deamino-NAD+ <=> NAD+. ATP + Deamino-NAD+ + L-Glutamine + H2O <=> AMP + Diphosphate + NAD+ + L-Glutamate (R00257, EC 6.3.5.1). Catalysed by NAD+ synthase (glutamine-hydrolysing): nadsyn1 (111566056).

Reaction sequence 23 (genes listed for only part of it):
1. 4-Hydroxybenzoate + all-trans-Polyprenyl diphosphate <=> 4-Hydroxy-3-polyprenylbenzoate. all-trans-Polyprenyl diphosphate + 4-Hydroxybenzoate <=> 4-Hydroxy-3-polyprenylbenzoate + Diphosphate (R05000, EC 2.5.1.39). Catalysed by 4-hydroxybenzoate polyprenyltransferase: coq2 (111580409).
2. 4-Hydroxy-3-polyprenylbenzoate <=> 3,4-Dihydroxy-5-polyprenylbenzoate. 4-Hydroxy-3-polyprenylbenzoate + 2 Reduced [2Fe-2S] ferredoxin + Oxygen + 2 H+ <=> 3,4-Dihydroxy-5-polyprenylbenzoate + 2 Oxidized [2Fe-2S] ferredoxin + H2O (R08770, EC 1.14.15.45). Catalysed by 4-hydroxy-3-polyprenylbenzoate 5-hydroxylase / 2-methoxy-6-polyprenylphenol 4-hydroxylase: coq6 (111583159).
3. 3,4-Dihydroxy-5-polyprenylbenzoate <=> 3-Methoxy-4-hydroxy-5-polyprenylbenzoate. 3,4-Dihydroxy-5-polyprenylbenzoate + S-Adenosyl-L-methionine <=> 3-Methoxy-4-hydroxy-5-polyprenylbenzoate + S-Adenosyl-L-homocysteine (R08771, EC 2.1.1.114). Catalysed by polyprenyldihydroxybenzoate methyltransferase / 3-demethylubiquinol 3-O-methyltransferase: coq3 (111575801).
4. 3-Methoxy-4-hydroxy-5-polyprenylbenzoate <=> 2-Polyprenyl-6-methoxyphenol. 3-Methoxy-4-hydroxy-5-polyprenylbenzoate <=> 2-Polyprenyl-6-methoxyphenol + CO2 (R08772, EC 4.1.1.130). Catalysed by 4-hydroxy-3-methoxy-5-polyprenylbenzoate decarboxylase: coq4 (111584315).
5. 2-Polyprenyl-6-methoxyphenol <=> 2-Methoxy-6-all-trans-polyprenyl-1,4-benzoquinol. 2-Polyprenyl-6-methoxyphenol + 2 Reduced [2Fe-2S] ferredoxin + Oxygen + 2 H+ <=> 2-Methoxy-6-all-trans-polyprenyl-1,4-benzoquinol + 2 Oxidized [2Fe-2S] ferredoxin + H2O (R13426, EC 1.14.15.46). Catalysed by 4-hydroxy-3-polyprenylbenzoate 5-hydroxylase / 2-methoxy-6-polyprenylphenol 4-hydroxylase: coq6.
6. 2-Methoxy-6-all-trans-polyprenyl-1,4-benzoquinol <=> 5-Methoxy-2-methyl-3-(all-trans-polyprenyl)benzene-1,4-diol. S-Adenosyl-L-methionine + 2-Methoxy-6-all-trans-polyprenyl-1,4-benzoquinol <=> S-Adenosyl-L-homocysteine + 5-Methoxy-2-methyl-3-(all-trans-polyprenyl)benzene-1,4-diol (R09737, EC 2.1.1.201). Catalysed by 2-methoxy-6-polyprenyl-1,4-benzoquinol methylase: coq5 (111581889).
7. 5-Methoxy-2-methyl-3-(all-trans-polyprenyl)benzene-1,4-diol => 2-Polyprenyl-3-methyl-6-methoxy-1,4-benzoquinone. Reaction R13456. No gene is listed for this step.
8. 2-Polyprenyl-3-methyl-6-methoxy-1,4-benzoquinone <=> 2-Polyprenyl-3-methyl-5-hydroxy-6-methoxy-1,4-benzoquinone. 2-Polyprenyl-3-methyl-6-methoxy-1,4-benzoquinone + NADH + Oxygen <=> 2-Polyprenyl-3-methyl-5-hydroxy-6-methoxy-1,4-benzoquinone + NAD+ + H2O (R13408, EC 1.14.13.253). Catalysed by 3-demethoxyubiquinone 3-hydroxylase (NADH): coq7 (111581302).
9. 2-Polyprenyl-3-methyl-5-hydroxy-6-methoxy-1,4-benzoquinone <=> Ubiquinone. 2-Polyprenyl-3-methyl-5-hydroxy-6-methoxy-1,4-benzoquinone + S-Adenosyl-L-methionine <=> Ubiquinone + S-Adenosyl-L-homocysteine (R08781, EC 2.1.1.64). Catalysed by polyprenyldihydroxybenzoate methyltransferase / 3-demethylubiquinol 3-O-methyltransferase: coq3.

Reaction sequence 24:
1. L-Tryptophan <=> L-Formylkynurenine. Reaction R00678 (tdo2a, 111566901, ido1), as in step 1 of reaction sequence 22.
2. L-Formylkynurenine <=> L-Kynurenine. Reaction R01959 (afmid), as in step 2 of reaction sequence 22.
3. L-Kynurenine <=> 3-Hydroxy-L-kynurenine. Reaction R01960 (111572832), as in step 3 of reaction sequence 22.
4. 3-Hydroxy-L-kynurenine <=> 3-Hydroxyanthranilate. Reaction R02668 (kynu), as in step 4 of reaction sequence 22.
5. 3-Hydroxyanthranilate <=> 2-Amino-3-carboxymuconate semialdehyde. Reaction R02665 (haao), as in step 5 of reaction sequence 22.
6. 2-Amino-3-carboxymuconate semialdehyde <=> 2-Aminomuconate semialdehyde. 2-Amino-3-carboxymuconate semialdehyde <=> 2-Aminomuconate semialdehyde + CO2 (R04323, EC 4.1.1.45). Catalysed by aminocarboxymuconate-semialdehyde decarboxylase: acmsd (111582949).
7. 2-Aminomuconate semialdehyde <=> 2-Aminomuconate. 2-Aminomuconate semialdehyde + NAD+ + H2O <=> 2-Aminomuconate + H+ + NADH (R03889, EC 1.2.1.32). Catalysed by aminomuconate-semialdehyde dehydrogenase: aldh8a1 (111587820).

Reaction sequence 25:
1. Acetyl-CoA <=> Acetoacetyl-CoA. Reaction R00238 (acat2, acat1, acaa2, hadhb, acaa1), as in step 28 of reaction sequence 2.
2. Acetoacetyl-CoA + Acetyl-CoA <=> (S)-3-Hydroxy-3-methylglutaryl-CoA. (S)-3-Hydroxy-3-methylglutaryl-CoA + CoA <=> Acetyl-CoA + H2O + Acetoacetyl-CoA (R01978, EC 2.3.3.10). Catalysed by hydroxymethylglutaryl-CoA synthase: hmgcs1 (111570356).
3. (S)-3-Hydroxy-3-methylglutaryl-CoA <=> (R)-Mevalonate. (R)-Mevalonate + CoA + 2 NADP+ <=> (S)-3-Hydroxy-3-methylglutaryl-CoA + 2 NADPH + 2 H+ (R02082, EC 1.1.1.34). Catalysed by hydroxymethylglutaryl-CoA reductase (NADPH): 111575348, 111579328.
4. (R)-Mevalonate <=> (R)-5-Phosphomevalonate. ATP + (R)-Mevalonate <=> ADP + (R)-5-Phosphomevalonate (R02245, EC 2.7.1.36). Catalysed by mevalonate kinase: mvk (111568310).
5. (R)-5-Phosphomevalonate <=> (R)-5-Diphosphomevalonate. ATP + (R)-5-Phosphomevalonate <=> ADP + (R)-5-Diphosphomevalonate (R03245, EC 2.7.4.2). Catalysed by phosphomevalonate kinase: pmvk (111569478).
6. (R)-5-Diphosphomevalonate <=> Isopentenyl diphosphate. ATP + (R)-5-Diphosphomevalonate <=> ADP + Orthophosphate + Isopentenyl diphosphate + CO2 (R01121, EC 4.1.1.33). Catalysed by diphosphomevalonate decarboxylase: mvda (111577166).
7. Isopentenyl diphosphate <=> Dimethylallyl diphosphate (R01123, EC 5.3.3.2). Catalysed by isopentenyl-diphosphate Delta-isomerase: idi1 (111565278).

Reaction sequence 26:
1. Xanthine <=> Urate. Reaction R02103 (xdh), as in step 7 of reaction sequence 16. Alternatively: Reaction R02107 (xdh), as in step 7 of reaction sequence 16.
2. Urate <=> 5-Hydroxyisourate. Urate + Oxygen + H2O <=> 5-Hydroxyisourate + Hydrogen peroxide (R02106, EC 1.7.3.3). Catalysed by urate oxidase: uox (111586381).
3. 5-Hydroxyisourate <=> 5-Hydroxy-2-oxo-4-ureido-2,5-dihydro-1H-imidazole-5-carboxylate. 5-Hydroxyisourate + H2O <=> 5-Hydroxy-2-oxo-4-ureido-2,5-dihydro-1H-imidazole-5-carboxylate (R06601, EC 3.5.2.17). Catalysed by 5-hydroxyisourate hydrolase: 111564070, 111577167.
4. 5-Hydroxy-2-oxo-4-ureido-2,5-dihydro-1H-imidazole-5-carboxylate <=> (S)-Allantoin. 5-Hydroxy-2-oxo-4-ureido-2,5-dihydro-1H-imidazole-5-carboxylate <=> (S)-Allantoin + CO2 (R06604, EC 4.1.1.97). Catalysed by 2-oxo-4-hydroxy-4-carboxy-5-ureidoimidazoline decarboxylase: urad (111584747).
5. (S)-Allantoin <=> Allantoate. (S)-Allantoin + H2O <=> Allantoate (R02425, EC 3.5.2.5). Catalysed by allantoinase: zgc:103559 (111565033).
6. Allantoate <=> Urea. Allantoate + H2O <=> (S)-Ureidoglycolate + Urea (R02422, EC 3.5.3.4). Catalysed by allantoicase: allc (111587238).

Reaction sequence 27:
1. Cholesterol <=> 20alpha-Hydroxycholesterol. Cholesterol + Oxygen + 2 H+ + 2 Reduced adrenal ferredoxin <=> 20alpha-Hydroxycholesterol + H2O + 2 Oxidized adrenal ferredoxin (R01454, EC 1.14.15.6). Catalysed by cholesterol monooxygenase (side-chain-cleaving): 111587899.
2. 20alpha-Hydroxycholesterol <=> 20alpha,22beta-Dihydroxycholesterol. 20alpha-Hydroxycholesterol + Oxygen + 2 Reduced adrenal ferredoxin + 2 H+ <=> 20alpha,22beta-Dihydroxycholesterol + H2O + 2 Oxidized adrenal ferredoxin (R04854, EC 1.14.15.6). Catalysed by cholesterol monooxygenase (side-chain-cleaving): 111587899.
3. From the substrate of step 1: Cholesterol <=> 22(R)-Hydroxycholesterol. Cholesterol + Oxygen + 2 Reduced adrenal ferredoxin + 2 H+ <=> 22(R)-Hydroxycholesterol + H2O + 2 Oxidized adrenal ferredoxin (R02723, EC 1.14.15.6). Catalysed by cholesterol monooxygenase (side-chain-cleaving): 111587899.
4. 22(R)-Hydroxycholesterol <=> 20alpha,22beta-Dihydroxycholesterol. 22(R)-Hydroxycholesterol + Oxygen + 2 Reduced adrenal ferredoxin + 2 H+ <=> 20alpha,22beta-Dihydroxycholesterol + H2O + 2 Oxidized adrenal ferredoxin (R04855, EC 1.14.15.6). Catalysed by cholesterol monooxygenase (side-chain-cleaving): 111587899.
5. 20alpha,22beta-Dihydroxycholesterol <=> Pregnenolone. 20alpha,22beta-Dihydroxycholesterol + Oxygen + 2 Reduced adrenal ferredoxin + 2 H+ <=> 4-Methylpentanal + Pregnenolone + 2 H2O + 2 Oxidized adrenal ferredoxin (R03933, EC 1.14.15.6). Catalysed by cholesterol monooxygenase (side-chain-cleaving): 111587899.
6. Pregnenolone <=> Progesterone. Pregnenolone + NAD+ <=> Progesterone + NADH + H+ (R02216, EC 1.1.1.145, 5.3.3.1). Catalysed by 3beta-hydroxy-Delta5-steroid dehydrogenase / steroid Delta-isomerase: hsd3b1 (111570570).

Reaction sequence 28:
1. Pregnenolone <=> 17alpha-Hydroxypregnenolone. Pregnenolone + [Reduced NADPH---hemoprotein reductase] + Oxygen <=> 17alpha-Hydroxypregnenolone + [Oxidized NADPH---hemoprotein reductase] + H2O (R03783, EC 1.14.14.19). Catalysed by steroid 17alpha-monooxygenase / 17alpha-hydroxyprogesterone deacetylase: cyp17a1 (111563640), 111579695.
2. 17alpha-Hydroxypregnenolone <=> Dehydroepiandrosterone. 17alpha-Hydroxypregnenolone + [Reduced NADPH---hemoprotein reductase] + Oxygen <=> Dehydroepiandrosterone + Acetate + [Oxidized NADPH---hemoprotein reductase] + H2O (R08517, EC 1.14.14.32). Catalysed by steroid 17alpha-monooxygenase / 17alpha-hydroxyprogesterone deacetylase: cyp17a1, 111579695.
3. Dehydroepiandrosterone <=> Androstenedione. Dehydroepiandrosterone + NAD+ <=> Androstenedione + NADH + H+ (R01837, EC 1.1.1.145, 5.3.3.1). Catalysed by 3beta-hydroxy-Delta5-steroid dehydrogenase / steroid Delta-isomerase: hsd3b1.
4. Androstenedione <=> 19-Hydroxyandrost-4-ene-3,17-dione. Androstenedione + [Reduced NADPH---hemoprotein reductase] + Oxygen <=> 19-Hydroxyandrost-4-ene-3,17-dione + [Oxidized NADPH---hemoprotein reductase] + H2O (R01840, EC 1.14.14.14). Catalysed by aromatase: cyp19a1a (111565746), 111577263.
5. 19-Hydroxyandrost-4-ene-3,17-dione <=> 19-Oxoandrost-4-ene-3,17-dione. 19-Hydroxyandrost-4-ene-3,17-dione + [Reduced NADPH---hemoprotein reductase] + Oxygen <=> 19-Oxoandrost-4-ene-3,17-dione + [Oxidized NADPH---hemoprotein reductase] + 2 H2O (R04759, EC 1.14.14.14). Catalysed by aromatase: cyp19a1a, 111577263.
6. 19-Oxoandrost-4-ene-3,17-dione <=> Estrone. 19-Oxoandrost-4-ene-3,17-dione + Oxygen + [Reduced NADPH---hemoprotein reductase] <=> Estrone + Formate + [Oxidized NADPH---hemoprotein reductase] + H2O (R02351, EC 1.14.14.14). Catalysed by aromatase: cyp19a1a, 111577263.

Reaction sequence 29:
1. Uracil <=> 5,6-Dihydrouracil. 5,6-Dihydrouracil + NADP+ <=> Uracil + NADPH + H+ (R00978, EC 1.3.1.2). Catalysed by dihydropyrimidine dehydrogenase (NADP+): dpydb (111582266).
2. 5,6-Dihydrouracil <=> 3-Ureidopropionate. 5,6-Dihydrouracil + H2O <=> 3-Ureidopropionate (R02269, EC 3.5.2.2). Catalysed by dihydropyrimidinase: dpys (111581360).
3. 3-Ureidopropionate <=> beta-Alanine. 3-Ureidopropionate + H2O <=> beta-Alanine + CO2 + Ammonia (R00905, EC 3.5.1.6). Catalysed by beta-ureidopropionase: upb1 (111567174).
4. New starting compound: Thymine <=> (R)-5,6-Dihydrothymine. (R)-5,6-Dihydrothymine + NADP+ <=> Thymine + NADPH + H+ (R01415, EC 1.3.1.2). Catalysed by dihydropyrimidine dehydrogenase (NADP+): dpydb.
5. (R)-5,6-Dihydrothymine <=> (R)-3-Ureidoisobutyrate. (R)-5,6-Dihydrothymine + H2O <=> (R)-3-Ureidoisobutyrate (R03055, EC 3.5.2.2). Catalysed by dihydropyrimidinase: dpys.
6. (R)-3-Ureidoisobutyrate <=> (R)-3-Amino-2-methylpropanoate. (R)-3-Ureidoisobutyrate + H2O <=> (R)-3-Amino-2-methylpropanoate + CO2 + Ammonia (R04666, EC 3.5.1.6). Catalysed by beta-ureidopropionase: upb1.

Name of this pathway: Metabolic pathways - Amphiprion ocellaris (clown anemonefish)
KEGG pathway aoce01100
